conversion of succinate to propanoate in an organism or community that the file does not name
Subsystem of akk_GCF_018847155.1 (Zhangjyfree/fast-mic-manuscript), a genome-scale metabolic model of an organism or community that the file does not name. It holds 4 reactions and 5 genes.

1. (R)-Methylmalonyl-CoA CoA-carbonylmutase, EC 5.4.99.2
   L-methylmalonyl-CoA ⇌ Succinyl-CoA  (cytosol)
   Genes: NZ_CP072024_1_2161

2. Propanoyl-CoA: succinate CoA-transferase, EC 2.8.3.27
   Succinate + Propionyl-CoA ⇌ Succinyl-CoA + Propionate  (cytosol)
   Genes: NZ_CP072024_1_272

3. Methylmalonyl-CoA carboxy-lyase, EC 4.1.1.9
   Methylmalonyl-CoA → CO2 + Propionyl-CoA  (cytosol)
   Genes: (NZ_CP072024_1_267 and NZ_CP072024_1_270) or NZ_CP072024_1_376

4. methylmalonyl-CoA carboxy-lyase, EC 4.1.1.9
   H+ + L-methylmalonyl-CoA → CO2 + Propionyl-CoA  (cytosol)
   Genes: (NZ_CP072024_1_267 and NZ_CP072024_1_270) or NZ_CP072024_1_376

Genes: NZ_CP072024_1_2161, NZ_CP072024_1_267, NZ_CP072024_1_270, NZ_CP072024_1_376, NZ_CP072024_1_272